A KEGG organism pathway
Organism: Actinobacillus pleuropneumoniae JL03 (serotype 3) (Prokaryotes > Bacteria > other Gammaproteobacteria > Actinobacillus)
Projected from a reference pathway through KEGG orthologs, so not all of it need apply to this organism.

[Genes]
* rpoB (APJL_1762): RNA polymerase beta subunit [K03043; EC 2.7.7.6]
* rpoC (APJL_1763): RNA polymerase beta' subunit [K03046; EC 2.7.7.6]
* rpoA (APJL_1820): RNA polymerase alpha subunit [K03040; EC 2.7.7.6]
* rpoZ (APJL_1862): RNA polymerase omega subunit [K03060; EC 2.7.7.6]

This pathway is RNA polymerase - Actinobacillus pleuropneumoniae JL03 (serotype 3).
KEGG pathway apj03020
Class: Genetic Information Processing > Transcription
